Transport, biofluid in Homo sapiens (part 27 of 78)
Subsystem of Male whole body metabolic reconstruction, Harvetta. (Digital-Metabolic-Twin-Centre/gpuGEM), a genome-scale metabolic model of Homo sapiens. It holds 19248 reactions and 3 genes.

6287. Exchange of Phosphorylase-Limit Dextrin (from[e] toblood) (Ovary_EX_dxtrn(e)_[bc])
   "Phosphorylase-Limit Dextrin (Glycogenin-1,6{4[1,4-Glc], 4[1,4-Glc]})" [extracellular space] <=> "Phosphorylase-Limit Dextrin (Glycogenin-1,6{4[1,4-Glc], 4[1,4-Glc]})" [bc]

6288. Exchange of Phosphorylase-Limit Dextrin (from[e] toblood) (Uterus_EX_dxtrn(e)_[bc])
   "Phosphorylase-Limit Dextrin (Glycogenin-1,6{4[1,4-Glc], 4[1,4-Glc]})" [extracellular space] <=> "Phosphorylase-Limit Dextrin (Glycogenin-1,6{4[1,4-Glc], 4[1,4-Glc]})" [bc]

6289. Exchange of Phosphorylase-Limit Dextrin (from[e] toblood) (Breast_EX_dxtrn(e)_[bc])
   "Phosphorylase-Limit Dextrin (Glycogenin-1,6{4[1,4-Glc], 4[1,4-Glc]})" [extracellular space] <=> "Phosphorylase-Limit Dextrin (Glycogenin-1,6{4[1,4-Glc], 4[1,4-Glc]})" [bc]

6290. Exchange of Phosphorylase-Limit Dextrin (from[e] toblood) (Cervix_EX_dxtrn(e)_[bc])
   "Phosphorylase-Limit Dextrin (Glycogenin-1,6{4[1,4-Glc], 4[1,4-Glc]})" [extracellular space] <=> "Phosphorylase-Limit Dextrin (Glycogenin-1,6{4[1,4-Glc], 4[1,4-Glc]})" [bc]

6291. Exchange of Phosphorylase-Limit Dextrin (from[e] toblood) (Bcells_EX_dxtrn(e)_[bc])
   "Phosphorylase-Limit Dextrin (Glycogenin-1,6{4[1,4-Glc], 4[1,4-Glc]})" [extracellular space] <=> "Phosphorylase-Limit Dextrin (Glycogenin-1,6{4[1,4-Glc], 4[1,4-Glc]})" [bc]

6292. Exchange of Phosphorylase-Limit Dextrin (from[e] toblood) (CD4Tcells_EX_dxtrn(e)_[bc])
   "Phosphorylase-Limit Dextrin (Glycogenin-1,6{4[1,4-Glc], 4[1,4-Glc]})" [extracellular space] <=> "Phosphorylase-Limit Dextrin (Glycogenin-1,6{4[1,4-Glc], 4[1,4-Glc]})" [bc]

6293. Exchange of Phosphorylase-Limit Dextrin (from[e] toblood) (Nkcells_EX_dxtrn(e)_[bc])
   "Phosphorylase-Limit Dextrin (Glycogenin-1,6{4[1,4-Glc], 4[1,4-Glc]})" [extracellular space] <=> "Phosphorylase-Limit Dextrin (Glycogenin-1,6{4[1,4-Glc], 4[1,4-Glc]})" [bc]

6294. Exchange of Phosphorylase-Limit Dextrin (from[e] toblood) (Monocyte_EX_dxtrn(e)_[bc])
   "Phosphorylase-Limit Dextrin (Glycogenin-1,6{4[1,4-Glc], 4[1,4-Glc]})" [extracellular space] <=> "Phosphorylase-Limit Dextrin (Glycogenin-1,6{4[1,4-Glc], 4[1,4-Glc]})" [bc]

6295. Exchange of Phosphorylase-Limit Dextrin (from[e] toblood) (Platelet_EX_dxtrn(e)_[bc])
   "Phosphorylase-Limit Dextrin (Glycogenin-1,6{4[1,4-Glc], 4[1,4-Glc]})" [extracellular space] <=> "Phosphorylase-Limit Dextrin (Glycogenin-1,6{4[1,4-Glc], 4[1,4-Glc]})" [bc]

6296. Exchange of Phosphorylase-Limit Dextrin (from[e] toblood) (RBC_EX_dxtrn(e)_[bc])
   "Phosphorylase-Limit Dextrin (Glycogenin-1,6{4[1,4-Glc], 4[1,4-Glc]})" [extracellular space] <=> "Phosphorylase-Limit Dextrin (Glycogenin-1,6{4[1,4-Glc], 4[1,4-Glc]})" [bc]

6297. Transport of Phosphorylase-Limit Dextrin (BBB) (BBB_DXTRN[CSF]upt)
   "Phosphorylase-Limit Dextrin (Glycogenin-1,6{4[1,4-Glc], 4[1,4-Glc]})" [bc] => "Phosphorylase-Limit Dextrin (Glycogenin-1,6{4[1,4-Glc], 4[1,4-Glc]})" [csf]

6298. Exchange of Phosphorylase-Limit Dextrin (from[e] tocerebrospinal fluid) (Brain_EX_dxtrn(e)_[csf])
   "Phosphorylase-Limit Dextrin (Glycogenin-1,6{4[1,4-Glc], 4[1,4-Glc]})" [extracellular space] <=> "Phosphorylase-Limit Dextrin (Glycogenin-1,6{4[1,4-Glc], 4[1,4-Glc]})" [csf]

6299. Transport of Phosphorylase-Limit Dextrin (BBB) (BBB_DXTRN[CSF]exp)
   "Phosphorylase-Limit Dextrin (Glycogenin-1,6{4[1,4-Glc], 4[1,4-Glc]})" [csf] => "Phosphorylase-Limit Dextrin (Glycogenin-1,6{4[1,4-Glc], 4[1,4-Glc]})" [bc]

6300. Exchange of Phosphorylase-Limit Dextrin (frombloodto[e] (Gall_EX_dxtrn(e)_[bc])
   "Phosphorylase-Limit Dextrin (Glycogenin-1,6{4[1,4-Glc], 4[1,4-Glc]})" [bc] => "Phosphorylase-Limit Dextrin (Glycogenin-1,6{4[1,4-Glc], 4[1,4-Glc]})" [extracellular space]

6301. Exchange of Phosphorylase-Limit Dextrin (from[e] toblood) (Stomach_EX_dxtrn(e)_[bc])
   "Phosphorylase-Limit Dextrin (Glycogenin-1,6{4[1,4-Glc], 4[1,4-Glc]})" [extracellular space] <=> "Phosphorylase-Limit Dextrin (Glycogenin-1,6{4[1,4-Glc], 4[1,4-Glc]})" [bc]

6302. Scord_EX_dxtrn(e)_[csf]
   "Phosphorylase-Limit Dextrin (Glycogenin-1,6{4[1,4-Glc], 4[1,4-Glc]})" [extracellular space] <=> "Phosphorylase-Limit Dextrin (Glycogenin-1,6{4[1,4-Glc], 4[1,4-Glc]})" [csf]

6303. Exchange of 3Alpha, 7Alpha-Dihydroxy-5Beta-Cholestanate (from[e] toblood) (Liver_EX_dhcholestanate(e)_[bc])
   "3a,7a-Dihydroxycoprostanic acid" [extracellular space] <=> "3a,7a-Dihydroxycoprostanic acid" [bc]

6304. Exchange of 3Alpha, 7Alpha-Dihydroxy-5Beta-Cholestanate (frombloodto[e] (Kidney_EX_dhcholestanate(e)_[bc])
   "3a,7a-Dihydroxycoprostanic acid" [bc] => "3a,7a-Dihydroxycoprostanic acid" [extracellular space]

6305. Kidney_EX_dhcholestanate(e)_[u]
   "3a,7a-Dihydroxycoprostanic acid" [extracellular space] => "3a,7a-Dihydroxycoprostanic acid" [compartment u]

6306. Exchange of 3Alpha, 7Alpha-Dihydroxy-5Beta-Cholestanate (from[e] toblood) (Muscle_EX_dhcholestanate(e)_[bc])
   "3a,7a-Dihydroxycoprostanic acid" [extracellular space] <=> "3a,7a-Dihydroxycoprostanic acid" [bc]

6307. Exchange of 3Alpha, 7Alpha-Dihydroxy-5Beta-Cholestanate (from[e] toblood) (CD4Tcells_EX_dhcholestanate(e)_[bc])
   "3a,7a-Dihydroxycoprostanic acid" [extracellular space] <=> "3a,7a-Dihydroxycoprostanic acid" [bc]

6308. Exchange of 3Alpha, 7Alpha-Dihydroxy-5Beta-Cholestanate (from[e] toblood) (RBC_EX_dhcholestanate(e)_[bc])
   "3a,7a-Dihydroxycoprostanic acid" [extracellular space] <=> "3a,7a-Dihydroxycoprostanic acid" [bc]

6309. Lipid, Flip-Flop Intracellular TransportTransport of 3Alpha, 7Alpha-Dihydroxy-5Beta-Cholestanate, Active TransportTransport of 3Alpha, 7Alpha-Dihydroxy-5Beta-Cholestanate, Sodium Symport (BBB) (BBB_DHCHOLESTANATE[CSF]upt)
   "3a,7a-Dihydroxycoprostanic acid" [bc] => "3a,7a-Dihydroxycoprostanic acid" [csf]

6310. Exchange of 3Alpha, 7Alpha-Dihydroxy-5Beta-Cholestanate (from[e] tocerebrospinal fluid) (Brain_EX_dhcholestanate(e)_[csf])
   "3a,7a-Dihydroxycoprostanic acid" [extracellular space] <=> "3a,7a-Dihydroxycoprostanic acid" [csf]

6311. Lipid, Flip-Flop Intracellular TransportTransport of 3Alpha, 7Alpha-Dihydroxy-5Beta-Cholestanate, Active TransportTransport of 3Alpha, 7Alpha-Dihydroxy-5Beta-Cholestanate, Sodium Symport (BBB) (BBB_DHCHOLESTANATE[CSF]exp)
   "3a,7a-Dihydroxycoprostanic acid" [csf] => "3a,7a-Dihydroxycoprostanic acid" [bc]

6312. Colon_EX_dhcholestanate(e)_[bc]
   "3a,7a-Dihydroxycoprostanic acid" [bc] => "3a,7a-Dihydroxycoprostanic acid" [extracellular space]

6313. Pancreas_EX_dhcholestanate(e)_[bc]
   "3a,7a-Dihydroxycoprostanic acid" [bc] => "3a,7a-Dihydroxycoprostanic acid" [extracellular space]

6314. Exchange of 3Alpha, 7Alpha, 12Alpha-Trihydroxy-5Beta-Cholestanoate (from[e] toblood) (Liver_EX_thcholstoic(e)_[bc])
   "3a,7a,12a-Trihydroxy-5b-cholestanoic acid" [extracellular space] <=> "3a,7a,12a-Trihydroxy-5b-cholestanoic acid" [bc]

6315. Exchange of 3Alpha, 7Alpha, 12Alpha-Trihydroxy-5Beta-Cholestanoate (frombloodto[e] (Pancreas_EX_thcholstoic(e)_[bc])
   "3a,7a,12a-Trihydroxy-5b-cholestanoic acid" [bc] => "3a,7a,12a-Trihydroxy-5b-cholestanoic acid" [extracellular space]

6316. Exchange of 3Alpha, 7Alpha, 12Alpha-Trihydroxy-5Beta-Cholestanoate (frombloodto[e] (Kidney_EX_thcholstoic(e)_[bc])
   "3a,7a,12a-Trihydroxy-5b-cholestanoic acid" [bc] => "3a,7a,12a-Trihydroxy-5b-cholestanoic acid" [extracellular space]

6317. Kidney_EX_thcholstoic(e)_[u]
   "3a,7a,12a-Trihydroxy-5b-cholestanoic acid" [extracellular space] => "3a,7a,12a-Trihydroxy-5b-cholestanoic acid" [compartment u]

6318. Exchange of 3Alpha, 7Alpha, 12Alpha-Trihydroxy-5Beta-Cholestanoate (from[e] toblood) (Muscle_EX_thcholstoic(e)_[bc])
   "3a,7a,12a-Trihydroxy-5b-cholestanoic acid" [extracellular space] <=> "3a,7a,12a-Trihydroxy-5b-cholestanoic acid" [bc]

6319. Exchange of 3Alpha, 7Alpha, 12Alpha-Trihydroxy-5Beta-Cholestanoate (from[e] toblood) (Skin_EX_thcholstoic(e)_[bc])
   "3a,7a,12a-Trihydroxy-5b-cholestanoic acid" [extracellular space] <=> "3a,7a,12a-Trihydroxy-5b-cholestanoic acid" [bc]

6320. Exchange of 3Alpha, 7Alpha, 12Alpha-Trihydroxy-5Beta-Cholestanoate (from[e] toblood) (Heart_EX_thcholstoic(e)_[bc])
   "3a,7a,12a-Trihydroxy-5b-cholestanoic acid" [extracellular space] <=> "3a,7a,12a-Trihydroxy-5b-cholestanoic acid" [bc]

6321. Exchange of 3Alpha, 7Alpha, 12Alpha-Trihydroxy-5Beta-Cholestanoate (from[e] toblood) (Urinarybladder_EX_thcholstoic(e)_[bc])
   "3a,7a,12a-Trihydroxy-5b-cholestanoic acid" [extracellular space] <=> "3a,7a,12a-Trihydroxy-5b-cholestanoic acid" [bc]

6322. Exchange of 3Alpha, 7Alpha, 12Alpha-Trihydroxy-5Beta-Cholestanoate (from[e] toblood) (Thyroidgland_EX_thcholstoic(e)_[bc])
   "3a,7a,12a-Trihydroxy-5b-cholestanoic acid" [extracellular space] <=> "3a,7a,12a-Trihydroxy-5b-cholestanoic acid" [bc]

6323. Exchange of 3Alpha, 7Alpha, 12Alpha-Trihydroxy-5Beta-Cholestanoate (from[e] toblood) (Pthyroidgland_EX_thcholstoic(e)_[bc])
   "3a,7a,12a-Trihydroxy-5b-cholestanoic acid" [extracellular space] <=> "3a,7a,12a-Trihydroxy-5b-cholestanoic acid" [bc]

6324. Exchange of 3Alpha, 7Alpha, 12Alpha-Trihydroxy-5Beta-Cholestanoate (from[e] toblood) (Stomach_EX_thcholstoic(e)_[bc])
   "3a,7a,12a-Trihydroxy-5b-cholestanoic acid" [extracellular space] <=> "3a,7a,12a-Trihydroxy-5b-cholestanoic acid" [bc]

6325. Exchange of 3Alpha, 7Alpha, 12Alpha-Trihydroxy-5Beta-Cholestanoate (from[e] toblood) (Uterus_EX_thcholstoic(e)_[bc])
   "3a,7a,12a-Trihydroxy-5b-cholestanoic acid" [extracellular space] <=> "3a,7a,12a-Trihydroxy-5b-cholestanoic acid" [bc]

6326. Exchange of 3Alpha, 7Alpha, 12Alpha-Trihydroxy-5Beta-Cholestanoate (from[e] toblood) (Breast_EX_thcholstoic(e)_[bc])
   "3a,7a,12a-Trihydroxy-5b-cholestanoic acid" [extracellular space] <=> "3a,7a,12a-Trihydroxy-5b-cholestanoic acid" [bc]

6327. Exchange of 3Alpha, 7Alpha, 12Alpha-Trihydroxy-5Beta-Cholestanoate (from[e] toblood) (Cervix_EX_thcholstoic(e)_[bc])
   "3a,7a,12a-Trihydroxy-5b-cholestanoic acid" [extracellular space] <=> "3a,7a,12a-Trihydroxy-5b-cholestanoic acid" [bc]

6328. Exchange of 3Alpha, 7Alpha, 12Alpha-Trihydroxy-5Beta-Cholestanoate (from[e] toblood) (Bcells_EX_thcholstoic(e)_[bc])
   "3a,7a,12a-Trihydroxy-5b-cholestanoic acid" [extracellular space] <=> "3a,7a,12a-Trihydroxy-5b-cholestanoic acid" [bc]

6329. Colon_EX_thcholstoic(e)_[bc]
   "3a,7a,12a-Trihydroxy-5b-cholestanoic acid" [bc] => "3a,7a,12a-Trihydroxy-5b-cholestanoic acid" [extracellular space]

6330. Exchange of Acetoacetate (from[e] toblood) (Liver_EX_acac(e)_[bc])
   Acetoacetic acid [extracellular space] <=> Acetoacetic acid [bc]

6331. Exchange of Acetoacetate (frombloodto[e] (Kidney_EX_acac(e)_[bc])
   Acetoacetic acid [bc] => Acetoacetic acid [extracellular space]

6332. Exchange of Acetoacetate (from[e] toblood) (Kidney_EX_acac(e)_[u])
   Acetoacetic acid [extracellular space] => Acetoacetic acid [compartment u]

6333. Exchange of Acetoacetate (from[e] toblood) (Spleen_EX_acac(e)_[bc])
   Acetoacetic acid [extracellular space] <=> Acetoacetic acid [bc]

6334. Exchange of Acetoacetate (from[e] toblood) (Lung_EX_acac(e)_[bc])
   Acetoacetic acid [extracellular space] <=> Acetoacetic acid [bc]

6335. Exchange of Acetoacetate (from[e] toblood) (Adipocytes_EX_acac(e)_[bc])
   Acetoacetic acid [extracellular space] <=> Acetoacetic acid [bc]

6336. Exchange of Acetoacetate (from[e] toblood) (Retina_EX_acac(e)_[bc])
   Acetoacetic acid [extracellular space] <=> Acetoacetic acid [bc]

6337. Exchange of Acetoacetate (from[e] toblood) (Heart_EX_acac(e)_[bc])
   Acetoacetic acid [extracellular space] <=> Acetoacetic acid [bc]

6338. Exchange of Acetoacetate (from[e] toblood) (Agland_EX_acac(e)_[bc])
   Acetoacetic acid [extracellular space] <=> Acetoacetic acid [bc]

6339. Exchange of Acetoacetate (from[e] toblood) (Urinarybladder_EX_acac(e)_[bc])
   Acetoacetic acid [extracellular space] <=> Acetoacetic acid [bc]

6340. Exchange of Acetoacetate (from[e] toblood) (Thyroidgland_EX_acac(e)_[bc])
   Acetoacetic acid [extracellular space] <=> Acetoacetic acid [bc]

6341. Exchange of Acetoacetate (from[e] toblood) (Pthyroidgland_EX_acac(e)_[bc])
   Acetoacetic acid [extracellular space] <=> Acetoacetic acid [bc]

6342. Exchange of Acetoacetate (from[e] toblood) (Stomach_EX_acac(e)_[bc])
   Acetoacetic acid [extracellular space] <=> Acetoacetic acid [bc]

6343. Exchange of Acetoacetate (from[e] toblood) (Ovary_EX_acac(e)_[bc])
   Acetoacetic acid [extracellular space] <=> Acetoacetic acid [bc]

6344. Exchange of Acetoacetate (from[e] toblood) (Uterus_EX_acac(e)_[bc])
   Acetoacetic acid [extracellular space] <=> Acetoacetic acid [bc]

6345. Exchange of Acetoacetate (from[e] toblood) (Breast_EX_acac(e)_[bc])
   Acetoacetic acid [extracellular space] <=> Acetoacetic acid [bc]

6346. Exchange of Acetoacetate (from[e] toblood) (Cervix_EX_acac(e)_[bc])
   Acetoacetic acid [extracellular space] <=> Acetoacetic acid [bc]

6347. Exchange of Acetoacetate (from[e] toblood) (Bcells_EX_acac(e)_[bc])
   Acetoacetic acid [extracellular space] <=> Acetoacetic acid [bc]

6348. Exchange of Acetoacetate (from[e] toblood) (CD4Tcells_EX_acac(e)_[bc])
   Acetoacetic acid [extracellular space] <=> Acetoacetic acid [bc]

6349. Exchange of Acetoacetate (from[e] toblood) (Monocyte_EX_acac(e)_[bc])
   Acetoacetic acid [extracellular space] <=> Acetoacetic acid [bc]

6350. Exchange of Acetoacetate (from[e] toblood) (Platelet_EX_acac(e)_[bc])
   Acetoacetic acid [extracellular space] <=> Acetoacetic acid [bc]

6351. Exchange of Acetoacetate (from[e] toblood) (RBC_EX_acac(e)_[bc])
   Acetoacetic acid [extracellular space] <=> Acetoacetic acid [bc]

6352. Acetyl Coenzyme A C-Acetyltransferase, MitochondrialAcetyl Coenzyme A C-Acetyltransferase, MitochondrialAcetyl Coenzyme A C-Acetyltransferase, MitochondrialAcetoacetate Mitochondrial Transport via H+ SymportAcetyl Coenzyme A C-Acetyltransferase (Octanoyl Coenzyme A), PeroxisomalAcetyl Coenzyme A C-Acyltransferase (Decanoyl Coenzyme A), PeroxisomalAcetyl Coenzyme A C-Acetyltransferase (Dodecanoyl), PeroxisomalAcetyl Coenzyme A Acyltransferase (Tetradecanoyl Coenzyme A), PeroxisomalAcetoacetate Intracellular Transport Unknown MechanismAcetyl Coenzyme A C-AcetyltransferaseAcetoacetate Transport via Proton Symport (BBB) (BBB_ACAC[CSF]upt)
   Acetoacetic acid [bc] => Acetoacetic acid [csf]

6353. Exchange of Acetoacetate (from[e] tocerebrospinal fluid) (Brain_EX_acac(e)_[csf])
   Acetoacetic acid [extracellular space] <=> Acetoacetic acid [csf]

6354. Acetyl Coenzyme A C-Acetyltransferase, MitochondrialAcetyl Coenzyme A C-Acetyltransferase, MitochondrialAcetyl Coenzyme A C-Acetyltransferase, MitochondrialAcetoacetate Mitochondrial Transport via H+ SymportAcetyl Coenzyme A C-Acetyltransferase (Octanoyl Coenzyme A), PeroxisomalAcetyl Coenzyme A C-Acyltransferase (Decanoyl Coenzyme A), PeroxisomalAcetyl Coenzyme A C-Acetyltransferase (Dodecanoyl), PeroxisomalAcetyl Coenzyme A Acyltransferase (Tetradecanoyl Coenzyme A), PeroxisomalAcetoacetate Intracellular Transport Unknown MechanismAcetyl Coenzyme A C-AcetyltransferaseAcetoacetate Transport via Proton Symport (BBB) (BBB_ACAC[CSF]exp)
   Acetoacetic acid [csf] => Acetoacetic acid [bc]

6355. Exchange of Acetoacetate (from[e] toblood) (Muscle_EX_acac(e)_[bc])
   Acetoacetic acid [extracellular space] <=> Acetoacetic acid [bc]

6356. Colon_EX_acac(e)_[bc]
   Acetoacetic acid [bc] => Acetoacetic acid [extracellular space]

6357. Scord_EX_acac(e)_[csf]
   Acetoacetic acid [extracellular space] <=> Acetoacetic acid [csf]

6358. Exchange of 2-Oxoglutarate (from[e] toblood) (Liver_EX_akg(e)_[bc])
   Oxoglutaric acid [extracellular space] <=> Oxoglutaric acid [bc]

6359. Exchange of 2-Oxoglutarate (from[e] toblood) (Spleen_EX_akg(e)_[bc])
   Oxoglutaric acid [extracellular space] <=> Oxoglutaric acid [bc]

6360. Exchange of 2-Oxoglutarate (from[e] toblood) (Lung_EX_akg(e)_[bc])
   Oxoglutaric acid [extracellular space] <=> Oxoglutaric acid [bc]

6361. Exchange of 2-Oxoglutarate (from[e] toblood) (Skin_EX_akg(e)_[bc])
   Oxoglutaric acid [extracellular space] <=> Oxoglutaric acid [bc]

6362. Exchange of 2-Oxoglutarate (from[e] toblood) (Agland_EX_akg(e)_[bc])
   Oxoglutaric acid [extracellular space] <=> Oxoglutaric acid [bc]

6363. Exchange of 2-Oxoglutarate (from[e] toblood) (Thyroidgland_EX_akg(e)_[bc])
   Oxoglutaric acid [extracellular space] <=> Oxoglutaric acid [bc]

6364. Exchange of 2-Oxoglutarate (from[e] toblood) (Uterus_EX_akg(e)_[bc])
   Oxoglutaric acid [extracellular space] <=> Oxoglutaric acid [bc]

6365. Exchange of 2-Oxoglutarate (from[e] toblood) (Cervix_EX_akg(e)_[bc])
   Oxoglutaric acid [extracellular space] <=> Oxoglutaric acid [bc]

6366. Exchange of 2-Oxoglutarate (from[e] toblood) (Bcells_EX_akg(e)_[bc])
   Oxoglutaric acid [extracellular space] <=> Oxoglutaric acid [bc]

6367. Exchange of 2-Oxoglutarate (from[e] toblood) (CD4Tcells_EX_akg(e)_[bc])
   Oxoglutaric acid [extracellular space] <=> Oxoglutaric acid [bc]

6368. Exchange of 2-Oxoglutarate (from[e] toblood) (Nkcells_EX_akg(e)_[bc])
   Oxoglutaric acid [extracellular space] <=> Oxoglutaric acid [bc]

6369. Exchange of 2-Oxoglutarate (from[e] toblood) (Monocyte_EX_akg(e)_[bc])
   Oxoglutaric acid [extracellular space] <=> Oxoglutaric acid [bc]

6370. Exchange of 2-Oxoglutarate (from[e] toblood) (Platelet_EX_akg(e)_[bc])
   Oxoglutaric acid [extracellular space] <=> Oxoglutaric acid [bc]

6371. Kidney_EX_akg(e)_[bc]
   Oxoglutaric acid [bc] => Oxoglutaric acid [extracellular space]

6372. Exchange of 2-Oxoglutarate (from[e] toblood) (Kidney_EX_akg(e)_[u])
   Oxoglutaric acid [extracellular space] => Oxoglutaric acid [compartment u]

6373. 2-Oxoglutarate DehydrogenaseAlpha-Ketoglutarate/Malate TransporterAkg Transport via Sodium SymportAkg Transporter, Peroxisome (BBB) (BBB_AKG[CSF]upt)
   Oxoglutaric acid [bc] => Oxoglutaric acid [csf]

6374. Exchange of 2-Oxoglutarate (from[e] tocerebrospinal fluid) (Brain_EX_akg(e)_[csf])
   Oxoglutaric acid [extracellular space] <=> Oxoglutaric acid [csf]

6375. 2-Oxoglutarate DehydrogenaseAlpha-Ketoglutarate/Malate TransporterAkg Transport via Sodium SymportAkg Transporter, Peroxisome (BBB) (BBB_AKG[CSF]exp)
   Oxoglutaric acid [csf] => Oxoglutaric acid [bc]

6376. Exchange of 2-Oxoglutarate (frombloodto[e] (Pancreas_EX_akg(e)_[bc])
   Oxoglutaric acid [bc] => Oxoglutaric acid [extracellular space]

6377. Exchange of 2-Oxoglutarate (from[e] toblood) (Urinarybladder_EX_akg(e)_[bc])
   Oxoglutaric acid [extracellular space] <=> Oxoglutaric acid [bc]

6378. Exchange of 2-Oxoglutarate (from[e] toblood) (Ovary_EX_akg(e)_[bc])
   Oxoglutaric acid [extracellular space] <=> Oxoglutaric acid [bc]

6379. Colon_EX_akg(e)_[bc]
   Oxoglutaric acid [bc] => Oxoglutaric acid [extracellular space]

6380. Gall_EX_akg(e)_[bc]
   Oxoglutaric acid [bc] => Oxoglutaric acid [extracellular space]

6381. Retina_EX_akg(e)_[bc]
   Oxoglutaric acid [extracellular space] <=> Oxoglutaric acid [bc]

6382. Heart_EX_akg(e)_[bc]
   Oxoglutaric acid [extracellular space] <=> Oxoglutaric acid [bc]

6383. Pthyroidgland_EX_akg(e)_[bc]
   Oxoglutaric acid [extracellular space] <=> Oxoglutaric acid [bc]

6384. Stomach_EX_akg(e)_[bc]
   Oxoglutaric acid [extracellular space] <=> Oxoglutaric acid [bc]

6385. Breast_EX_akg(e)_[bc]
   Oxoglutaric acid [extracellular space] <=> Oxoglutaric acid [bc]

6386. RBC_EX_akg(e)_[bc]
   Oxoglutaric acid [extracellular space] <=> Oxoglutaric acid [bc]

6387. Scord_EX_akg(e)_[csf]
   Oxoglutaric acid [extracellular space] <=> Oxoglutaric acid [csf]

6388. Exchange of Butyrate (N-C4:0) (from[e] toblood) (Liver_EX_but(e)_[bc])
   Butyric acid [extracellular space] <=> Butyric acid [bc]

6389. Exchange of Butyrate (N-C4:0) (frombloodto[e] (Gall_EX_but(e)_[bc])
   Butyric acid [bc] => Butyric acid [extracellular space]

6390. Exchange of Butyrate (N-C4:0) (frombloodto[e] (Pancreas_EX_but(e)_[bc])
   Butyric acid [bc] => Butyric acid [extracellular space]

6391. Exchange of Butyrate (N-C4:0) (frombloodto[e] (Kidney_EX_but(e)_[bc])
   Butyric acid [bc] => Butyric acid [extracellular space]

6392. Exchange of Butyrate (N-C4:0) (from[e] toblood) (Kidney_EX_but(e)_[u])
   Butyric acid [extracellular space] => Butyric acid [compartment u]

6393. Exchange of Butyrate (N-C4:0) (from[e] toblood) (Muscle_EX_but(e)_[bc])
   Butyric acid [extracellular space] <=> Butyric acid [bc]

6394. Exchange of Butyrate (N-C4:0) (from[e] toblood) (Skin_EX_but(e)_[bc])
   Butyric acid [extracellular space] <=> Butyric acid [bc]

6395. Exchange of Butyrate (N-C4:0) (from[e] toblood) (Adipocytes_EX_but(e)_[bc])
   Butyric acid [extracellular space] <=> Butyric acid [bc]

6396. Exchange of Butyrate (N-C4:0) (from[e] toblood) (Retina_EX_but(e)_[bc])
   Butyric acid [extracellular space] <=> Butyric acid [bc]

6397. Exchange of Butyrate (N-C4:0) (from[e] toblood) (Heart_EX_but(e)_[bc])
   Butyric acid [extracellular space] <=> Butyric acid [bc]

6398. Exchange of Butyrate (N-C4:0) (from[e] toblood) (Agland_EX_but(e)_[bc])
   Butyric acid [extracellular space] <=> Butyric acid [bc]

6399. Exchange of Butyrate (N-C4:0) (from[e] toblood) (Urinarybladder_EX_but(e)_[bc])
   Butyric acid [extracellular space] <=> Butyric acid [bc]

6400. Exchange of Butyrate (N-C4:0) (from[e] toblood) (Pthyroidgland_EX_but(e)_[bc])
   Butyric acid [extracellular space] <=> Butyric acid [bc]

6401. Exchange of Butyrate (N-C4:0) (from[e] toblood) (Stomach_EX_but(e)_[bc])
   Butyric acid [extracellular space] <=> Butyric acid [bc]

6402. Exchange of Butyrate (N-C4:0) (from[e] toblood) (Breast_EX_but(e)_[bc])
   Butyric acid [extracellular space] <=> Butyric acid [bc]

6403. Exchange of Butyrate (N-C4:0) (from[e] toblood) (Monocyte_EX_but(e)_[bc])
   Butyric acid [extracellular space] <=> Butyric acid [bc]

6404. Exchange of Butyrate (N-C4:0) (from[e] toblood) (Platelet_EX_but(e)_[bc])
   Butyric acid [extracellular space] <=> Butyric acid [bc]

6405. Butyrate Mitochondrial Transport via Proton Symport, ReversibleButyrate Transport by Smct1Butyrate Transport via Proton Symport, Reversible (BBB) (BBB_BUT[CSF]upt)
   Butyric acid [bc] => Butyric acid [csf]

6406. Exchange of Butyrate (N-C4:0) (from[e] tocerebrospinal fluid) (Brain_EX_but(e)_[csf])
   Butyric acid [extracellular space] <=> Butyric acid [csf]

6407. Butyrate Mitochondrial Transport via Proton Symport, ReversibleButyrate Transport by Smct1Butyrate Transport via Proton Symport, Reversible (BBB) (BBB_BUT[CSF]exp)
   Butyric acid [csf] => Butyric acid [bc]

6408. Exchange of Butyrate (N-C4:0) (from[e] toblood) (Thyroidgland_EX_but(e)_[bc])
   Butyric acid [extracellular space] <=> Butyric acid [bc]

6409. Colon_EX_but(e)_[bc]
   Butyric acid [bc] => Butyric acid [extracellular space]

6410. Spleen_EX_but(e)_[bc]
   Butyric acid [bc] => Butyric acid [extracellular space]

6411. Lung_EX_but(e)_[bc]
   Butyric acid [extracellular space] <=> Butyric acid [bc]

6412. Uterus_EX_but(e)_[bc]
   Butyric acid [extracellular space] <=> Butyric acid [bc]

6413. Cervix_EX_but(e)_[bc]
   Butyric acid [extracellular space] <=> Butyric acid [bc]

6414. Bcells_EX_but(e)_[bc]
   Butyric acid [extracellular space] <=> Butyric acid [bc]

6415. RBC_EX_but(e)_[bc]
   Butyric acid [extracellular space] <=> Butyric acid [bc]

6416. Exchange of Cysteinyl-Glycine (from[e] toblood) (Liver_EX_cgly(e)_[bc])
   Cysteinylglycine [extracellular space] <=> Cysteinylglycine [bc]

6417. Exchange of Cysteinyl-Glycine (frombloodto[e] (Pancreas_EX_cgly(e)_[bc])
   Cysteinylglycine [bc] => Cysteinylglycine [extracellular space]

6418. Exchange of Cysteinyl-Glycine (frombloodto[e] (Kidney_EX_cgly(e)_[bc])
   Cysteinylglycine [bc] => Cysteinylglycine [extracellular space]

6419. Exchange of Cysteinyl-Glycine (from[e] toblood) (Kidney_EX_cgly(e)_[u])
   Cysteinylglycine [extracellular space] => Cysteinylglycine [compartment u]

6420. Exchange of Cysteinyl-Glycine (from[e] toblood) (Spleen_EX_cgly(e)_[bc])
   Cysteinylglycine [extracellular space] <=> Cysteinylglycine [bc]

6421. Exchange of Cysteinyl-Glycine (from[e] toblood) (Lung_EX_cgly(e)_[bc])
   Cysteinylglycine [extracellular space] <=> Cysteinylglycine [bc]

6422. Exchange of Cysteinyl-Glycine (from[e] toblood) (Muscle_EX_cgly(e)_[bc])
   Cysteinylglycine [extracellular space] <=> Cysteinylglycine [bc]

6423. Exchange of Cysteinyl-Glycine (from[e] toblood) (Skin_EX_cgly(e)_[bc])
   Cysteinylglycine [extracellular space] <=> Cysteinylglycine [bc]

6424. Exchange of Cysteinyl-Glycine (from[e] toblood) (Adipocytes_EX_cgly(e)_[bc])
   Cysteinylglycine [extracellular space] <=> Cysteinylglycine [bc]

6425. Exchange of Cysteinyl-Glycine (from[e] toblood) (Heart_EX_cgly(e)_[bc])
   Cysteinylglycine [extracellular space] <=> Cysteinylglycine [bc]

6426. Exchange of Cysteinyl-Glycine (from[e] toblood) (Agland_EX_cgly(e)_[bc])
   Cysteinylglycine [extracellular space] <=> Cysteinylglycine [bc]

6427. Exchange of Cysteinyl-Glycine (from[e] toblood) (Thyroidgland_EX_cgly(e)_[bc])
   Cysteinylglycine [extracellular space] <=> Cysteinylglycine [bc]

6428. Exchange of Cysteinyl-Glycine (from[e] toblood) (Uterus_EX_cgly(e)_[bc])
   Cysteinylglycine [extracellular space] <=> Cysteinylglycine [bc]

6429. Exchange of Cysteinyl-Glycine (from[e] toblood) (Cervix_EX_cgly(e)_[bc])
   Cysteinylglycine [extracellular space] <=> Cysteinylglycine [bc]

6430. Exchange of Cysteinyl-Glycine (from[e] toblood) (CD4Tcells_EX_cgly(e)_[bc])
   Cysteinylglycine [extracellular space] <=> Cysteinylglycine [bc]

6431. Exchange of Cysteinyl-Glycine (from[e] toblood) (Monocyte_EX_cgly(e)_[bc])
   Cysteinylglycine [extracellular space] <=> Cysteinylglycine [bc]

6432. Cys-Gly Transport in via Proton Symport (BBB) (BBB_CGLY[CSF]upt)
   Cysteinylglycine [bc] => Cysteinylglycine [csf]

6433. Exchange of Cysteinyl-Glycine (from[e] tocerebrospinal fluid) (Brain_EX_cgly(e)_[csf])
   Cysteinylglycine [extracellular space] <=> Cysteinylglycine [csf]

6434. Scord_EX_cgly(e)_[csf]
   Cysteinylglycine [extracellular space] <=> Cysteinylglycine [csf]

6435. Cys-Gly Transport in via Proton Symport (BBB) (BBB_CGLY[CSF]exp)
   Cysteinylglycine [csf] => Cysteinylglycine [bc]

6436. Colon_EX_cgly(e)_[bc]
   Cysteinylglycine [bc] => Cysteinylglycine [extracellular space]

6437. Retina_EX_cgly(e)_[bc]
   Cysteinylglycine [extracellular space] <=> Cysteinylglycine [bc]

6438. Gall_EX_cgly(e)_[bc]
   Cysteinylglycine [bc] => Cysteinylglycine [extracellular space]

6439. Exchange of Carbon Dioxide (from[e] toblood) (Liver_EX_co2(e)_[bc])
   CO2 [extracellular space] <=> CO2 [bc]

6440. Exchange of Iron (Fe2+) (from[e] toblood) (Liver_EX_fe2(e)_[bc])
   Fe2+ [extracellular space] <=> Fe2+ [bc]

6441. Exchange of Iron (Fe2+) (frombloodto[e] (Gall_EX_fe2(e)_[bc])
   Fe2+ [bc] => Fe2+ [extracellular space]

6442. Exchange of Iron (Fe2+) (frombloodto[e] (Pancreas_EX_fe2(e)_[bc])
   Fe2+ [bc] => Fe2+ [extracellular space]

6443. Exchange of Iron (Fe2+) (from[e] toblood) (Spleen_EX_fe2(e)_[bc])
   Fe2+ [extracellular space] <=> Fe2+ [bc]

6444. Exchange of Iron (Fe2+) (from[e] toblood) (Lung_EX_fe2(e)_[bc])
   Fe2+ [extracellular space] <=> Fe2+ [bc]

6445. Exchange of Iron (Fe2+) (from[e] toblood) (Muscle_EX_fe2(e)_[bc])
   Fe2+ [extracellular space] <=> Fe2+ [bc]

6446. Exchange of Iron (Fe2+) (from[e] toblood) (Skin_EX_fe2(e)_[bc])
   Fe2+ [extracellular space] <=> Fe2+ [bc]

6447. Exchange of Iron (Fe2+) (from[e] toblood) (Retina_EX_fe2(e)_[bc])
   Fe2+ [extracellular space] <=> Fe2+ [bc]

6448. Exchange of Iron (Fe2+) (from[e] toblood) (Agland_EX_fe2(e)_[bc])
   Fe2+ [extracellular space] <=> Fe2+ [bc]

6449. Exchange of Iron (Fe2+) (from[e] toblood) (Urinarybladder_EX_fe2(e)_[bc])
   Fe2+ [extracellular space] <=> Fe2+ [bc]

6450. Exchange of Iron (Fe2+) (from[e] toblood) (Thyroidgland_EX_fe2(e)_[bc])
   Fe2+ [extracellular space] <=> Fe2+ [bc]

6451. Exchange of Iron (Fe2+) (from[e] toblood) (Pthyroidgland_EX_fe2(e)_[bc])
   Fe2+ [extracellular space] <=> Fe2+ [bc]

6452. Exchange of Iron (Fe2+) (from[e] toblood) (Stomach_EX_fe2(e)_[bc])
   Fe2+ [extracellular space] <=> Fe2+ [bc]

6453. Exchange of Iron (Fe2+) (from[e] toblood) (Ovary_EX_fe2(e)_[bc])
   Fe2+ [extracellular space] <=> Fe2+ [bc]

6454. Exchange of Iron (Fe2+) (from[e] toblood) (Uterus_EX_fe2(e)_[bc])
   Fe2+ [extracellular space] <=> Fe2+ [bc]

6455. Exchange of Iron (Fe2+) (from[e] toblood) (Breast_EX_fe2(e)_[bc])
   Fe2+ [extracellular space] <=> Fe2+ [bc]

6456. Kidney_EX_fe2(e)_[bc]
   Fe2+ [bc] => Fe2+ [extracellular space]

6457. Exchange of Iron (Fe2+) (from[e] toblood) (Kidney_EX_fe2(e)_[u])
   Fe2+ [extracellular space] => Fe2+ [compartment u]

6458. Transport of Iron (Fe2+)Transport of Iron (Fe2+), MitochondrialUptake of Food Iron by Dmt1 Transporter (BBB) (BBB_FE2[CSF]upt)
   Fe2+ [bc] => Fe2+ [csf]

6459. Exchange of Iron (Fe2+) (from[e] tocerebrospinal fluid) (Brain_EX_fe2(e)_[csf])
   Fe2+ [extracellular space] <=> Fe2+ [csf]

6460. Transport of Iron (Fe2+)Transport of Iron (Fe2+), MitochondrialUptake of Food Iron by Dmt1 Transporter (BBB) (BBB_FE2[CSF]exp)
   Fe2+ [csf] => Fe2+ [bc]

6461. Exchange of Iron (Fe2+) (from[e] toblood) (Heart_EX_fe2(e)_[bc])
   Fe2+ [extracellular space] <=> Fe2+ [bc]

6462. Exchange of Iron (Fe2+) (from[e] toblood) (Nkcells_EX_fe2(e)_[bc])
   Fe2+ [extracellular space] <=> Fe2+ [bc]

6463. Colon_EX_fe2(e)_[bc]
   Fe2+ [bc] => Fe2+ [extracellular space]

6464. Adipocytes_EX_fe2(e)_[bc]
   Fe2+ [extracellular space] <=> Fe2+ [bc]

6465. Cervix_EX_fe2(e)_[bc]
   Fe2+ [extracellular space] <=> Fe2+ [bc]

6466. Monocyte_EX_fe2(e)_[bc]
   Fe2+ [extracellular space] <=> Fe2+ [bc]

6467. Platelet_EX_fe2(e)_[bc]
   Fe2+ [extracellular space] <=> Fe2+ [bc]

6468. RBC_EX_fe2(e)_[bc]
   Fe2+ [extracellular space] <=> Fe2+ [bc]

6469. Scord_EX_fe2(e)_[csf]
   Fe2+ [extracellular space] <=> Fe2+ [csf]

6470. Exchange of Iron (Fe3+) (from[e] toblood) (Liver_EX_fe3(e)_[bc])
   Fe3+ [extracellular space] <=> Fe3+ [bc]

6471. Exchange of Iron (Fe3+) (frombloodto[e] (Kidney_EX_fe3(e)_[bc])
   Fe3+ [bc] => Fe3+ [extracellular space]

6472. Kidney_EX_fe3(e)_[u]
   Fe3+ [extracellular space] => Fe3+ [compartment u]

6473. Exchange of Iron (Fe3+) (from[e] toblood) (Spleen_EX_fe3(e)_[bc])
   Fe3+ [extracellular space] <=> Fe3+ [bc]

6474. Exchange of Iron (Fe3+) (from[e] toblood) (Lung_EX_fe3(e)_[bc])
   Fe3+ [extracellular space] <=> Fe3+ [bc]

6475. Exchange of Iron (Fe3+) (from[e] toblood) (Muscle_EX_fe3(e)_[bc])
   Fe3+ [extracellular space] <=> Fe3+ [bc]

6476. Exchange of Iron (Fe3+) (from[e] toblood) (Retina_EX_fe3(e)_[bc])
   Fe3+ [extracellular space] <=> Fe3+ [bc]

6477. Exchange of Iron (Fe3+) (from[e] toblood) (Heart_EX_fe3(e)_[bc])
   Fe3+ [extracellular space] <=> Fe3+ [bc]

6478. Exchange of Iron (Fe3+) (from[e] toblood) (Thyroidgland_EX_fe3(e)_[bc])
   Fe3+ [extracellular space] <=> Fe3+ [bc]

6479. Exchange of Iron (Fe3+) (from[e] toblood) (Cervix_EX_fe3(e)_[bc])
   Fe3+ [extracellular space] <=> Fe3+ [bc]

6480. Exchange of Iron (Fe3+) (from[e] toblood) (Platelet_EX_fe3(e)_[bc])
   Fe3+ [extracellular space] <=> Fe3+ [bc]

6481. Exchange of Iron (Fe3+) (from[e] toblood) (Nkcells_EX_fe3(e)_[bc])
   Fe3+ [extracellular space] <=> Fe3+ [bc]

6482. Colon_EX_fe3(e)_[bc]
   Fe3+ [bc] => Fe3+ [extracellular space]

6483. Pancreas_EX_fe3(e)_[bc]
   Fe3+ [bc] => Fe3+ [extracellular space]

6484. Skin_EX_fe3(e)_[bc]
   Fe3+ [extracellular space] <=> Fe3+ [bc]

6485. Adipocytes_EX_fe3(e)_[bc]
   Fe3+ [extracellular space] <=> Fe3+ [bc]

6486. Agland_EX_fe3(e)_[bc]
   Fe3+ [extracellular space] <=> Fe3+ [bc]

6487. Urinarybladder_EX_fe3(e)_[bc]
   Fe3+ [extracellular space] <=> Fe3+ [bc]

6488. Pthyroidgland_EX_fe3(e)_[bc]
   Fe3+ [extracellular space] <=> Fe3+ [bc]

6489. Stomach_EX_fe3(e)_[bc]
   Fe3+ [extracellular space] <=> Fe3+ [bc]

6490. Ovary_EX_fe3(e)_[bc]
   Fe3+ [extracellular space] <=> Fe3+ [bc]

6491. Uterus_EX_fe3(e)_[bc]
   Fe3+ [extracellular space] <=> Fe3+ [bc]

6492. Breast_EX_fe3(e)_[bc]
   Fe3+ [extracellular space] <=> Fe3+ [bc]

6493. Monocyte_EX_fe3(e)_[bc]
   Fe3+ [extracellular space] <=> Fe3+ [bc]

6494. RBC_EX_fe3(e)_[bc]
   Fe3+ [extracellular space] <=> Fe3+ [bc]

6495. Exchange of Glycine Betaine (from[e] toblood) (Liver_EX_glyb(e)_[bc])
   Betaine [extracellular space] <=> Betaine [bc]

6496. Exchange of Glycine Betaine (frombloodto[e] (Pancreas_EX_glyb(e)_[bc])
   Betaine [bc] => Betaine [extracellular space]

6497. Exchange of Glycine Betaine (frombloodto[e] (Kidney_EX_glyb(e)_[bc])
   Betaine [bc] => Betaine [extracellular space]

6498. Exchange of Glycine Betaine (from[e] toblood) (Kidney_EX_glyb(e)_[u])
   Betaine [extracellular space] => Betaine [compartment u]

6499. Exchange of Glycine Betaine (from[e] toblood) (Muscle_EX_glyb(e)_[bc])
   Betaine [extracellular space] <=> Betaine [bc]

6500. Exchange of Glycine Betaine (from[e] toblood) (Agland_EX_glyb(e)_[bc])
   Betaine [extracellular space] <=> Betaine [bc]

6501. Exchange of Glycine Betaine (from[e] toblood) (Urinarybladder_EX_glyb(e)_[bc])
   Betaine [extracellular space] <=> Betaine [bc]

6502. Exchange of Glycine Betaine (from[e] toblood) (Ovary_EX_glyb(e)_[bc])
   Betaine [extracellular space] <=> Betaine [bc]

6503. Exchange of Glycine Betaine (from[e] toblood) (Uterus_EX_glyb(e)_[bc])
   Betaine [extracellular space] <=> Betaine [bc]

6504. Betaine Transport (Sodium Symport) (2:1)Glycine Betaine Transport via Diffusion (Mitochondria to Cytosol)Glycine Transport by B0At3 (BBB) (BBB_GLYB[CSF]upt)
   Betaine [bc] => Betaine [csf]

6505. Exchange of Glycine Betaine (from[e] tocerebrospinal fluid) (Brain_EX_glyb(e)_[csf])
   Betaine [extracellular space] <=> Betaine [csf]

6506. Betaine Transport (Sodium Symport) (2:1)Glycine Betaine Transport via Diffusion (Mitochondria to Cytosol)Glycine Transport by B0At3 (BBB) (BBB_GLYB[CSF]exp)
   Betaine [csf] => Betaine [bc]

6507. Exchange of Water (from[e] toblood) (Liver_EX_h2o(e)_[bc])
   H2O [extracellular space] <=> H2O [bc]

6508. Exchange of Sodium (from[e] toblood) (Liver_EX_na1(e)_[bc])
   Sodium [extracellular space] <=> Sodium [bc]

6509. Exchange of Nitrite (from[e] toblood) (Liver_EX_no2(e)_[bc])
   Nitrite [extracellular space] <=> Nitrite [bc]

6510. Exchange of Nitrite (frombloodto[e] (Pancreas_EX_no2(e)_[bc])
   Nitrite [bc] => Nitrite [extracellular space]

6511. Kidney_EX_no2(e)_[bc]
   Nitrite [bc] => Nitrite [extracellular space]

6512. Kidney_EX_no2(e)_[u]
   Nitrite [extracellular space] => Nitrite [compartment u]

6513. Nitrite Dioxide Transport, Assumed Diffusion (BBB) (BBB_NO2[CSF]upt)
   Nitrite [bc] => Nitrite [csf]

6514. Nitrite Dioxide Transport, Assumed Diffusion (BBB) (BBB_NO2[CSF]exp)
   Nitrite [csf] => Nitrite [bc]

6515. Exchange of Oxugen (from[e] toblood) (Liver_EX_o2(e)_[bc])
   Oxygen [bc] => Oxygen [extracellular space]

6516. Exchange of Ppi (from[e] toblood) (Liver_EX_ppi(e)_[bc])
   Pyrophosphate [extracellular space] <=> Pyrophosphate [bc]

6517. Exchange of Riboflavin (from[e] toblood) (Liver_EX_ribflv(e)_[bc])
   Riboflavin [extracellular space] <=> Riboflavin [bc]

6518. Exchange of Riboflavin (frombloodto[e] (Gall_EX_ribflv(e)_[bc])
   Riboflavin [bc] => Riboflavin [extracellular space]

6519. Exchange of Riboflavin (frombloodto[e] (Pancreas_EX_ribflv(e)_[bc])
   Riboflavin [bc] => Riboflavin [extracellular space]

6520. Exchange of Riboflavin (frombloodto[e] (Kidney_EX_ribflv(e)_[bc])
   Riboflavin [bc] => Riboflavin [extracellular space]

6521. Exchange of Riboflavin (from[e] toblood) (Kidney_EX_ribflv(e)_[u])
   Riboflavin [extracellular space] => Riboflavin [compartment u]

6522. Exchange of Riboflavin (from[e] toblood) (Spleen_EX_ribflv(e)_[bc])
   Riboflavin [extracellular space] <=> Riboflavin [bc]

6523. Exchange of Riboflavin (from[e] toblood) (Lung_EX_ribflv(e)_[bc])
   Riboflavin [extracellular space] <=> Riboflavin [bc]

6524. Exchange of Riboflavin (from[e] toblood) (Skin_EX_ribflv(e)_[bc])
   Riboflavin [extracellular space] <=> Riboflavin [bc]

6525. Exchange of Riboflavin (from[e] toblood) (Adipocytes_EX_ribflv(e)_[bc])
   Riboflavin [extracellular space] <=> Riboflavin [bc]

6526. Exchange of Riboflavin (from[e] toblood) (Agland_EX_ribflv(e)_[bc])
   Riboflavin [extracellular space] <=> Riboflavin [bc]

6527. Exchange of Riboflavin (from[e] toblood) (Urinarybladder_EX_ribflv(e)_[bc])
   Riboflavin [extracellular space] <=> Riboflavin [bc]

6528. Exchange of Riboflavin (from[e] toblood) (Stomach_EX_ribflv(e)_[bc])
   Riboflavin [extracellular space] <=> Riboflavin [bc]

6529. Exchange of Riboflavin (from[e] toblood) (Ovary_EX_ribflv(e)_[bc])
   Riboflavin [extracellular space] <=> Riboflavin [bc]

6530. Exchange of Riboflavin (from[e] toblood) (Uterus_EX_ribflv(e)_[bc])
   Riboflavin [extracellular space] <=> Riboflavin [bc]

6531. Exchange of Riboflavin (from[e] toblood) (Breast_EX_ribflv(e)_[bc])
   Riboflavin [extracellular space] <=> Riboflavin [bc]

6532. Exchange of Riboflavin (from[e] toblood) (Cervix_EX_ribflv(e)_[bc])
   Riboflavin [extracellular space] <=> Riboflavin [bc]

6533. Exchange of Riboflavin (from[e] toblood) (Monocyte_EX_ribflv(e)_[bc])
   Riboflavin [extracellular space] <=> Riboflavin [bc]

6534. Exchange of Riboflavin (from[e] toblood) (Platelet_EX_ribflv(e)_[bc])
   Riboflavin [extracellular space] <=> Riboflavin [bc]

6535. Riboflavin Transport (ATP Dependent)Secretion of Riboflavin (BBB) (BBB_RIBFLV[CSF]upt)
   Riboflavin [bc] => Riboflavin [csf]

6536. Exchange of Riboflavin (from[e] tocerebrospinal fluid) (Brain_EX_ribflv(e)_[csf])
   Riboflavin [extracellular space] <=> Riboflavin [csf]

6537. Scord_EX_ribflv(e)_[csf]
   Riboflavin [extracellular space] <=> Riboflavin [csf]

6538. Riboflavin Transport (ATP Dependent)Secretion of Riboflavin (BBB) (BBB_RIBFLV[CSF]exp)
   Riboflavin [csf] => Riboflavin [bc]

6539. Exchange of Riboflavin (from[e] toblood) (Thyroidgland_EX_ribflv(e)_[bc])
   Riboflavin [extracellular space] <=> Riboflavin [bc]

6540. Colon_EX_ribflv(e)_[bc]
   Riboflavin [bc] => Riboflavin [extracellular space]